# Biosynthesis of secondary metabolites - Streptomonospora nanhaiensis (part 1 of 3)
KEGG pathway snah01110
Organism: Streptomonospora nanhaiensis (Prokaryotes > Bacteria > Actinomycetota > Streptomonospora)
Derived from the reference map by orthology, which does not show that the pathway is active here.
Class: Pathway map

Valine/isoleucine biosynthesis, pyruvate => valine / 2-oxobutanoate => isoleucine (module M00019, complete in this genome):
Step 1: Pyruvate <=> (S)-2-Acetolactate. (S)-2-Acetolactate + CO2 <=> 2 Pyruvate (R00226, EC 2.2.1.6). Catalysed by acetolactate synthase I/II/III large subunit: OUQ99_15975, OUQ99_21505, OUQ99_22615; acetolactate synthase I/III small subunit: ilvN (OUQ99_26510).
Step 2: (S)-2-Acetolactate <=> 3-Hydroxy-3-methyl-2-oxobutanoic acid (R05071, EC 1.1.1.86). Catalysed by ketol-acid reductoisomerase: ilvC (OUQ99_26505).
Step 3: 3-Hydroxy-3-methyl-2-oxobutanoic acid <=> (R)-2,3-Dihydroxy-3-methylbutanoate. (R)-2,3-Dihydroxy-3-methylbutanoate + NADP+ <=> 3-Hydroxy-3-methyl-2-oxobutanoic acid + NADPH + H+ (R04440, EC 1.1.1.86). Catalysed by ketol-acid reductoisomerase: ilvC.
Alternative to steps 2-3: (S)-2-Acetolactate => (R)-2,3-Dihydroxy-3-methylbutanoate. (R)-2,3-Dihydroxy-3-methylbutanoate + NADP+ <=> (S)-2-Acetolactate + NADPH + H+ (R04439, EC 1.1.1.86). Catalysed by ketol-acid reductoisomerase: ilvC.
Step 4: (R)-2,3-Dihydroxy-3-methylbutanoate <=> 3-Methyl-2-oxobutanoic acid. (R)-2,3-Dihydroxy-3-methylbutanoate <=> 3-Methyl-2-oxobutanoic acid + H2O (R04441, EC 4.2.1.9). Catalysed by dihydroxy-acid dehydratase: ilvD (OUQ99_06745).
Step 5: 3-Methyl-2-oxobutanoic acid <=> L-Valine. L-Valine + 2-Oxoglutarate <=> 3-Methyl-2-oxobutanoic acid + L-Glutamate (R01214, EC 2.6.1.42). Catalysed by branched-chain amino acid aminotransferase: OUQ99_07850, OUQ99_26470.
Step 6: New starting compound: 2-Oxobutanoate <=> (S)-2-Aceto-2-hydroxybutanoate. Pyruvate + 2-Oxobutanoate <=> (S)-2-Aceto-2-hydroxybutanoate + CO2 (R08648, EC 2.2.1.6). Catalysed by acetolactate synthase I/II/III large subunit: OUQ99_15975, OUQ99_21505, OUQ99_22615; acetolactate synthase I/III small subunit: ilvN.
Step 7: (S)-2-Aceto-2-hydroxybutanoate <=> (R)-3-Hydroxy-3-methyl-2-oxopentanoate (R05069, EC 1.1.1.86). Catalysed by ketol-acid reductoisomerase: ilvC.
Step 8: (R)-3-Hydroxy-3-methyl-2-oxopentanoate <=> (R)-2,3-Dihydroxy-3-methylpentanoate. (R)-2,3-Dihydroxy-3-methylpentanoate + NADP+ <=> (R)-3-Hydroxy-3-methyl-2-oxopentanoate + NADPH + H+ (R05068, EC 1.1.1.86). Catalysed by ketol-acid reductoisomerase: ilvC.
Step 9: (R)-2,3-Dihydroxy-3-methylpentanoate <=> (S)-3-Methyl-2-oxopentanoic acid. (R)-2,3-Dihydroxy-3-methylpentanoate <=> (S)-3-Methyl-2-oxopentanoic acid + H2O (R05070, EC 4.2.1.9). Catalysed by dihydroxy-acid dehydratase: ilvD.
Step 10: (S)-3-Methyl-2-oxopentanoic acid <=> L-Isoleucine. L-Isoleucine + 2-Oxoglutarate <=> (S)-3-Methyl-2-oxopentanoic acid + L-Glutamate (R02199, EC 2.6.1.42). Catalysed by branched-chain amino acid aminotransferase: OUQ99_07850, OUQ99_26470.

Histidine biosynthesis, PRPP => histidine (module M00026, complete in this genome):
Step 1: 5-Phospho-alpha-D-ribose 1-diphosphate <=> 1-(5-Phospho-D-ribosyl)-ATP. 1-(5-Phospho-D-ribosyl)-ATP + Diphosphate <=> ATP + 5-Phospho-alpha-D-ribose 1-diphosphate (R01071, EC 2.4.2.17). Catalysed by ATP phosphoribosyltransferase: hisG (OUQ99_01250).
Step 2: 1-(5-Phospho-D-ribosyl)-ATP <=> Phosphoribosyl-AMP. 1-(5-Phospho-D-ribosyl)-ATP + H2O <=> Phosphoribosyl-AMP + Diphosphate (R04035, EC 3.6.1.31). Catalysed by phosphoribosyl-ATP pyrophosphohydrolase: OUQ99_01245.
Step 3: Phosphoribosyl-AMP <=> 5-(5-Phospho-D-ribosylaminoformimino)-1-(5-phosphoribosyl)-imidazole-4-carboxamide. Phosphoribosyl-AMP + H2O <=> 5-(5-Phospho-D-ribosylaminoformimino)-1-(5-phosphoribosyl)-imidazole-4-carboxamide (R04037, EC 3.5.4.19). Catalysed by phosphoribosyl-AMP cyclohydrolase: hisI (OUQ99_22450).
Step 4: 5-(5-Phospho-D-ribosylaminoformimino)-1-(5-phosphoribosyl)-imidazole-4-carboxamide <=> N-(5'-Phospho-D-1'-ribulosylformimino)-5-amino-1-(5''-phospho-D-ribosyl)-4-imidazolecarboxamide (R04640, EC 5.3.1.16). Catalysed by phosphoribosyl isomerase A: priA (OUQ99_22480).
Step 5: N-(5'-Phospho-D-1'-ribulosylformimino)-5-amino-1-(5''-phospho-D-ribosyl)-4-imidazolecarboxamide <=> D-erythro-1-(Imidazol-4-yl)glycerol 3-phosphate. N-(5'-Phospho-D-1'-ribulosylformimino)-5-amino-1-(5''-phospho-D-ribosyl)-4-imidazolecarboxamide + L-Glutamine <=> D-erythro-1-(Imidazol-4-yl)glycerol 3-phosphate + 1-(5'-Phosphoribosyl)-5-amino-4-imidazolecarboxamide + L-Glutamate (R04558, EC 4.3.2.10). Catalysed by imidazole glycerol-phosphate synthase subunit HisF: hisF (OUQ99_22475); imidazole glycerol-phosphate synthase subunit HisH: hisH (OUQ99_22485).
Step 6: D-erythro-1-(Imidazol-4-yl)glycerol 3-phosphate <=> 3-(Imidazol-4-yl)-2-oxopropyl phosphate. D-erythro-1-(Imidazol-4-yl)glycerol 3-phosphate <=> 3-(Imidazol-4-yl)-2-oxopropyl phosphate + H2O (R03457, EC 4.2.1.19). Catalysed by imidazoleglycerol-phosphate dehydratase: hisB (OUQ99_22495).
Step 7: 3-(Imidazol-4-yl)-2-oxopropyl phosphate <=> L-Histidinol phosphate. L-Histidinol phosphate + 2-Oxoglutarate <=> 3-(Imidazol-4-yl)-2-oxopropyl phosphate + L-Glutamate (R03243, EC 2.6.1.9). Catalysed by histidinol-phosphate aminotransferase: OUQ99_22500, hisC (OUQ99_30330).
Step 8: L-Histidinol phosphate <=> L-Histidinol. L-Histidinol phosphate + H2O <=> L-Histidinol + Orthophosphate (R03013, EC 3.1.3.15). Catalysed by histidinol-phosphatase: hisN (OUQ99_05130).
Step 9: L-Histidinol <=> L-Histidinal. L-Histidinol + NAD+ <=> L-Histidinal + NADH + H+ (R03012, EC 1.1.1.23). Catalysed by histidinol dehydrogenase: hisD (OUQ99_22505).
Step 10: L-Histidinal <=> L-Histidine. L-Histidinal + H2O + NAD+ <=> L-Histidine + NADH + H+ (R01163, EC 1.1.1.23). Catalysed by histidinol dehydrogenase: hisD.

Heme biosynthesis, plants and bacteria, glutamate => heme (module M00121, complete in this genome):
Step 1: L-Glutamate <=> L-Glutamyl-tRNA(Glu). tRNA(Glu) + L-Glutamate + ATP <=> L-Glutamyl-tRNA(Glu) + Diphosphate + AMP (R05578, EC 6.1.1.17). Catalysed by glutamyl-tRNA synthetase: gltX (OUQ99_18730), gltX (OUQ99_26445).
Step 2: L-Glutamyl-tRNA(Glu) <=> (S)-4-Amino-5-oxopentanoate. L-Glutamyl-tRNA(Glu) + NADPH + H+ <=> (S)-4-Amino-5-oxopentanoate + tRNA(Glu) + NADP+ (R04109, EC 1.2.1.70). Catalysed by glutamyl-tRNA reductase: OUQ99_02325.
Step 3: (S)-4-Amino-5-oxopentanoate <=> 5-Aminolevulinate. 5-Aminolevulinate <=> (S)-4-Amino-5-oxopentanoate (R02272, EC 5.4.3.8). Catalysed by glutamate-1-semialdehyde 2,1-aminomutase: hemL (OUQ99_02390).
Step 4: 5-Aminolevulinate <=> Porphobilinogen. 2 5-Aminolevulinate <=> Porphobilinogen + 2 H2O (R00036, EC 4.2.1.24). Catalysed by porphobilinogen synthase: hemB (OUQ99_02340).
Step 5: Porphobilinogen <=> Hydroxymethylbilane. 4 Porphobilinogen + H2O <=> Hydroxymethylbilane + 4 Ammonia (R00084, EC 2.5.1.61). Catalysed by hydroxymethylbilane synthase: hemC (OUQ99_02330).
Step 6: Hydroxymethylbilane <=> Uroporphyrinogen III. Hydroxymethylbilane <=> Uroporphyrinogen III + H2O (R03165, EC 4.2.1.75). Catalysed by uroporphyrinogen-III synthase: OUQ99_14415; uroporphyrinogen III methyltransferase / synthase: OUQ99_02335.
Step 7: Uroporphyrinogen III <=> Coproporphyrinogen III. Uroporphyrinogen III <=> Coproporphyrinogen III + 4 CO2 (R03197, EC 4.1.1.37). Catalysed by uroporphyrinogen decarboxylase: hemE (OUQ99_10195).
Step 8: Coproporphyrinogen III <=> Protoporphyrinogen IX. Coproporphyrinogen III + 2 S-Adenosyl-L-methionine <=> Protoporphyrinogen IX + 2 CO2 + 2 L-Methionine + 2 5'-Deoxyadenosine (R06895, EC 1.3.98.3). Catalysed by oxygen-independent coproporphyrinogen III oxidase: OUQ99_03665.
Step 9: Protoporphyrinogen IX <=> Protoporphyrin. Protoporphyrinogen IX + 3 Oxygen <=> Protoporphyrin + 3 Hydrogen peroxide (R03222, EC 1.3.3.4). Catalysed by protoporphyrinogen/coproporphyrinogen III oxidase: OUQ99_07575, hemG (OUQ99_10205).
Step 10: Protoporphyrin <=> Heme. Protoporphyrin + Fe2+ <=> Heme + 2 H+ (R00310, EC 4.98.1.1). Catalysed by protoporphyrin/coproporphyrin ferrochelatase: OUQ99_09880.

Siroheme biosynthesis, glutamyl-tRNA => siroheme (module M00846, complete in this genome):
Step 1: L-Glutamyl-tRNA(Glu) <=> (S)-4-Amino-5-oxopentanoate. Reaction R04109 (OUQ99_02325), as in step 2 of module M00121.
Step 2: (S)-4-Amino-5-oxopentanoate <=> 5-Aminolevulinate. Reaction R02272 (hemL), as in step 3 of module M00121.
Step 3: 5-Aminolevulinate <=> Porphobilinogen. Reaction R00036 (hemB), as in step 4 of module M00121.
Step 4: Porphobilinogen <=> Hydroxymethylbilane. Reaction R00084 (hemC), as in step 5 of module M00121.
Step 5: Hydroxymethylbilane <=> Uroporphyrinogen III. Reaction R03165 (OUQ99_14415, OUQ99_02335), as in step 6 of module M00121.
Step 6: Uroporphyrinogen III <=> Precorrin 2. 2 S-Adenosyl-L-methionine + Uroporphyrinogen III <=> 2 S-Adenosyl-L-homocysteine + Precorrin 2 (R03194, EC 2.1.1.107). Catalysed by uroporphyrin-III C-methyltransferase / precorrin-2 dehydrogenase / sirohydrochlorin ferrochelatase: cobA (OUQ99_06685); uroporphyrinogen III methyltransferase / synthase: OUQ99_02335.
Step 7: Precorrin 2 <=> Sirohydrochlorin. Precorrin 2 + NAD+ <=> Sirohydrochlorin + NADH + H+ (R03947, EC 1.3.1.76). Catalysed by uroporphyrin-III C-methyltransferase / precorrin-2 dehydrogenase / sirohydrochlorin ferrochelatase: cobA.
Step 8: Sirohydrochlorin <=> Siroheme. Siroheme + 2 H+ <=> Fe2+ + Sirohydrochlorin (R02864, EC 4.99.1.4). Catalysed by uroporphyrin-III C-methyltransferase / precorrin-2 dehydrogenase / sirohydrochlorin ferrochelatase: cobA.

Tryptophan biosynthesis, chorismate => tryptophan (module M00023, complete in this genome):
Step 1: Chorismate <=> Anthranilate. Chorismate + Ammonia <=> Anthranilate + Pyruvate + H2O (R00985, EC 4.1.3.27). Catalysed by anthranilate synthase: OUQ99_20295. Alternatively: Chorismate + L-Glutamine <=> Anthranilate + Pyruvate + L-Glutamate (R00986, EC 4.1.3.27). Catalysed by anthranilate synthase: OUQ99_20295.
Step 2: Anthranilate <=> N-(5-Phospho-D-ribosyl)anthranilate. N-(5-Phospho-D-ribosyl)anthranilate + Diphosphate <=> Anthranilate + 5-Phospho-alpha-D-ribose 1-diphosphate (R01073, EC 2.4.2.18). Catalysed by anthranilate phosphoribosyltransferase: trpD (OUQ99_08510), trpD (OUQ99_18910).
Step 3: N-(5-Phospho-D-ribosyl)anthranilate <=> 1-(2-Carboxyphenylamino)-1-deoxy-D-ribulose 5-phosphate (R03509, EC 5.3.1.24). Catalysed by phosphoribosyl isomerase A: priA.
Step 4: 1-(2-Carboxyphenylamino)-1-deoxy-D-ribulose 5-phosphate <=> Indoleglycerol phosphate. 1-(2-Carboxyphenylamino)-1-deoxy-D-ribulose 5-phosphate <=> Indoleglycerol phosphate + CO2 + H2O (R03508, EC 4.1.1.48). Catalysed by indole-3-glycerol phosphate synthase: trpC (OUQ99_22415).
Step 5: Indoleglycerol phosphate <=> L-Tryptophan. L-Serine + Indoleglycerol phosphate <=> L-Tryptophan + D-Glyceraldehyde 3-phosphate + H2O (R02722, EC 4.2.1.20). Catalysed by tryptophan synthase alpha chain: trpA (OUQ99_22405); tryptophan synthase beta chain: trpB (OUQ99_22410).

Glyoxylate cycle (module M00012, complete in this genome):
Step 1: Acetyl-CoA + Oxaloacetate <=> Citrate. Citrate + CoA <=> Acetyl-CoA + H2O + Oxaloacetate (R00351, EC 2.3.3.1). Catalysed by citrate synthase: OUQ99_29210.
Step 2: Citrate <=> cis-Aconitate. Citrate <=> cis-Aconitate + H2O (R01325, EC 4.2.1.3). Catalysed by aconitate hydratase A / 2-methylisocitrate dehydratase: acnA (OUQ99_10015), acnA (OUQ99_12740).
Step 3: cis-Aconitate <=> Isocitrate. Isocitrate <=> cis-Aconitate + H2O (R01900, EC 4.2.1.3). Catalysed by aconitate hydratase A / 2-methylisocitrate dehydratase: acnA.
Step 4: Isocitrate <=> Glyoxylate. Isocitrate <=> Succinate + Glyoxylate (R00479, EC 4.1.3.1). Catalysed by isocitrate/methylisocitrate lyase: aceA (OUQ99_20400).
Step 5: Acetyl-CoA + Glyoxylate <=> (S)-Malate. (S)-Malate + CoA <=> Acetyl-CoA + H2O + Glyoxylate (R00472, EC 2.3.3.9). Catalysed by malate synthase: aceB (OUQ99_23765).
Step 6: (S)-Malate <=> Oxaloacetate. (S)-Malate + NAD+ <=> Oxaloacetate + NADH + H+ (R00342, EC 1.1.1.37). Catalysed by malate dehydrogenase: OUQ99_23325.

Lycopene biosynthesis, geranylgeranyl-PP => lycopene (module M00097, complete in this genome):
Step 1: Geranylgeranyl diphosphate <=> Prephytoene diphosphate. 2 Geranylgeranyl diphosphate <=> Diphosphate + Prephytoene diphosphate (R02065, EC 2.5.1.32). Catalysed by 15-cis-phytoene synthase: OUQ99_06150.
Step 2: Prephytoene diphosphate <=> 15-cis-Phytoene. Prephytoene diphosphate <=> Diphosphate + 15-cis-Phytoene (R04218, EC 2.5.1.32). Catalysed by 15-cis-phytoene synthase: OUQ99_06150.
Step 3: 15-cis-Phytoene <=> 15,9'-dicis-Phytofluene. Reaction R09653. No gene is listed for this step.
Step 4: 15,9'-dicis-Phytofluene <=> 9,15,9'-tricis-zeta-Carotene. Reaction R09654. No gene is listed for this step.
Step 5: 9,15,9'-tricis-zeta-Carotene <=> 9,9'-dicis-zeta-Carotene. Reaction R09655. No gene is listed for this step.
Step 6: 9,9'-dicis-zeta-Carotene <=> 7,9,9'-tricis-Neurosporene. Reaction R09656. No gene is listed for this step.
Step 7: 7,9,9'-tricis-Neurosporene <=> 7,9,7',9'-tetracis-Lycopene. Reaction R09658. No gene is listed for this step.
Step 8: 7,9,7',9'-tetracis-Lycopene <=> Lycopene. Reaction R07512. No gene is listed for this step.
Step 9: From the product of step 2: 15-cis-Phytoene <=> all-trans-Phytofluene. 15-cis-Phytoene + Acceptor <=> all-trans-Phytofluene + Reduced acceptor (R09692, EC 1.3.99.28, 1.3.99.29, 1.3.99.31). Catalysed by phytoene desaturase: crtI (OUQ99_06145).
Step 10: all-trans-Phytofluene <=> all-trans-zeta-Carotene. all-trans-Phytofluene + Acceptor <=> all-trans-zeta-Carotene + Reduced acceptor (R04787, EC 1.3.99.28, 1.3.99.29, 1.3.99.31). Catalysed by phytoene desaturase: crtI.
Step 11: all-trans-zeta-Carotene <=> all-trans-Neurosporene. all-trans-zeta-Carotene + Reduced acceptor + Oxygen <=> all-trans-Neurosporene + 2 H2O + Acceptor (R04798, EC 1.3.99.26, 1.3.99.28, 1.3.99.31). Catalysed by phytoene desaturase: crtI.
Step 12: all-trans-Neurosporene <=> Lycopene. all-trans-Neurosporene + Reduced acceptor + Oxygen <=> Lycopene + Acceptor + 2 H2O (R04800, EC 1.3.99.26, 1.3.99.31). Catalysed by phytoene desaturase: crtI.

Ornithine-ammonia cycle (module M00978, complete in this genome):
Step 1: Ammonia <=> L-Glutamine. ATP + L-Glutamate + Ammonia <=> ADP + Orthophosphate + L-Glutamine (R00253, EC 6.3.1.2). Catalysed by glutamine synthetase: OUQ99_08260, glnA (OUQ99_08310).
Step 2: L-Glutamine <=> Carbamoyl phosphate. 2 ATP + L-Glutamine + HCO3- + H2O <=> 2 ADP + Orthophosphate + L-Glutamate + Carbamoyl phosphate (R00575, EC 6.3.5.5). Catalysed by carbamoyl-phosphate synthase large subunit: carB (OUQ99_08690); carbamoyl-phosphate synthase small subunit: carA (OUQ99_08685).
Step 3: Carbamoyl phosphate <=> L-Citrulline. Carbamoyl phosphate + L-Ornithine <=> Orthophosphate + L-Citrulline (R01398, EC 2.1.3.3). Catalysed by ornithine carbamoyltransferase: argF (OUQ99_08875).
Step 4: L-Citrulline <=> N-(L-Arginino)succinate. ATP + L-Citrulline + L-Aspartate <=> AMP + Diphosphate + N-(L-Arginino)succinate (R01954, EC 6.3.4.5). Catalysed by argininosuccinate synthase: argG (OUQ99_13315).
Step 5: N-(L-Arginino)succinate <=> L-Arginine. N-(L-Arginino)succinate <=> Fumarate + L-Arginine (R01086, EC 4.3.2.1). Catalysed by argininosuccinate lyase: argH (OUQ99_08885).
Step 6: L-Arginine <=> CO2 + Ammonia. L-Arginine + 2 H2O <=> L-Ornithine + CO2 + 2 Ammonia (R13308, EC 3.5.3.27). Catalysed by arginine dihydrolase: OUQ99_15990.

Pantothenate biosynthesis, valine/L-aspartate => pantothenate (module M00119, complete in this genome):
Step 1: L-Valine <=> 3-Methyl-2-oxobutanoic acid. Reaction R01214 (OUQ99_07850, OUQ99_26470), as in step 5 of module M00019.
Step 2: 3-Methyl-2-oxobutanoic acid <=> 2-Dehydropantoate. 5,10-Methylenetetrahydrofolate + 3-Methyl-2-oxobutanoic acid + H2O <=> Tetrahydrofolate + 2-Dehydropantoate (R01226, EC 2.1.2.11). Catalysed by 3-methyl-2-oxobutanoate hydroxymethyltransferase: panB (OUQ99_08235).
Step 3: 2-Dehydropantoate <=> (R)-Pantoate. (R)-Pantoate + NADP+ <=> 2-Dehydropantoate + NADPH + H+ (R02472, EC 1.1.1.169). Catalysed by 2-dehydropantoate 2-reductase: OUQ99_03635, OUQ99_13400, OUQ99_18590.
Step 4: New starting compound: L-Aspartate <=> beta-Alanine. L-Aspartate <=> beta-Alanine + CO2 (R00489, EC 4.1.1.11). Catalysed by aspartate 1-decarboxylase: OUQ99_19965.
Step 5: (R)-Pantoate + beta-Alanine <=> Pantothenate. ATP + (R)-Pantoate + beta-Alanine <=> AMP + Diphosphate + Pantothenate (R02473, EC 6.3.2.1). Catalysed by pantoate--beta-alanine ligase: panC (OUQ99_28545).

Leucine biosynthesis, 2-oxoisovalerate => 2-oxoisocaproate (module M00432, complete in this genome):
Step 1: 3-Methyl-2-oxobutanoic acid + Acetyl-CoA <=> alpha-Isopropylmalate. alpha-Isopropylmalate + CoA <=> Acetyl-CoA + 3-Methyl-2-oxobutanoic acid + H2O (R01213, EC 2.3.3.13). Catalysed by 2-isopropylmalate synthase: leuA (OUQ99_23545), cimA (OUQ99_26465).
Step 2: alpha-Isopropylmalate <=> (2R,3S)-3-Isopropylmalate. alpha-Isopropylmalate <=> 2-Isopropylmaleate + H2O (R03968, EC 4.2.1.33). Catalysed by 3-isopropylmalate/(R)-2-methylmalate dehydratase large subunit: leuC (OUQ99_26410); 3-isopropylmalate/(R)-2-methylmalate dehydratase small subunit: leuD (OUQ99_26405). Then: (2R,3S)-3-Isopropylmalate <=> 2-Isopropylmaleate + H2O (R04001, EC 4.2.1.33). Catalysed by 3-isopropylmalate/(R)-2-methylmalate dehydratase large subunit: leuC; 3-isopropylmalate/(R)-2-methylmalate dehydratase small subunit: leuD.
Step 3: (2R,3S)-3-Isopropylmalate => 4-Methyl-2-oxopentanoate. (2R,3S)-3-Isopropylmalate + NAD+ <=> (2S)-2-Isopropyl-3-oxosuccinate + NADH + H+ (R04426, EC 1.1.1.85). Catalysed by 3-isopropylmalate dehydrogenase: OUQ99_12310, OUQ99_26475. Then: 4-Methyl-2-oxopentanoate + CO2 <=> (2S)-2-Isopropyl-3-oxosuccinate (R01652). Non-enzymatic.

C10-C20 isoprenoid biosynthesis, bacteria (module M00364, complete in this genome):
Step 1: Dimethylallyl diphosphate + Isopentenyl diphosphate <=> Geranyl diphosphate. Dimethylallyl diphosphate + Isopentenyl diphosphate <=> Diphosphate + Geranyl diphosphate (R01658, EC 2.5.1.1). Catalysed by geranylgeranyl diphosphate synthase, type I: OUQ99_06140, OUQ99_08650, OUQ99_13560.
Step 2: Geranyl diphosphate + Isopentenyl diphosphate <=> trans,trans-Farnesyl diphosphate. Geranyl diphosphate + Isopentenyl diphosphate <=> Diphosphate + trans,trans-Farnesyl diphosphate (R02003, EC 2.5.1.10). Catalysed by geranylgeranyl diphosphate synthase, type I: OUQ99_06140, OUQ99_08650, OUQ99_13560.
Step 3: trans,trans-Farnesyl diphosphate + Isopentenyl diphosphate <=> Geranylgeranyl diphosphate. trans,trans-Farnesyl diphosphate + Isopentenyl diphosphate <=> Diphosphate + Geranylgeranyl diphosphate (R02061, EC 2.5.1.29). Catalysed by geranylgeranyl diphosphate synthase, type I: OUQ99_06140, OUQ99_08650, OUQ99_13560.

Riboflavin biosynthesis, plants and bacteria, GTP => riboflavin/FMN/FAD (module M00125, partly present):
Step 1: GTP <=> 2,5-Diamino-6-(5-phospho-D-ribosylamino)pyrimidin-4(3H)-one. GTP + 4 H2O <=> Formate + 2,5-Diamino-6-(5-phospho-D-ribosylamino)pyrimidin-4(3H)-one + 2 Orthophosphate (R00425, EC 3.5.4.25). Catalysed by GTP cyclohydrolase II: OUQ99_13880; 3,4-dihydroxy 2-butanone 4-phosphate synthase / GTP cyclohydrolase II: OUQ99_22890.
Step 2: 2,5-Diamino-6-(5-phospho-D-ribosylamino)pyrimidin-4(3H)-one <=> 5-Amino-6-(5'-phosphoribosylamino)uracil. 2,5-Diamino-6-(5-phospho-D-ribosylamino)pyrimidin-4(3H)-one + H2O <=> 5-Amino-6-(5'-phosphoribosylamino)uracil + Ammonia (R03459, EC 3.5.4.26). Catalysed by diaminohydroxyphosphoribosylaminopyrimidine deaminase / 5-amino-6-(5-phosphoribosylamino)uracil reductase: OUQ99_23335.
Step 3: 5-Amino-6-(5'-phosphoribosylamino)uracil <=> 5-Amino-6-(5'-phospho-D-ribitylamino)uracil. 5-Amino-6-(5'-phospho-D-ribitylamino)uracil + NADP+ <=> 5-Amino-6-(5'-phosphoribosylamino)uracil + NADPH + H+ (R03458, EC 1.1.1.193). Catalysed by diaminohydroxyphosphoribosylaminopyrimidine deaminase / 5-amino-6-(5-phosphoribosylamino)uracil reductase: OUQ99_23335.
Step 4: 5-Amino-6-(5'-phospho-D-ribitylamino)uracil <=> 5-Amino-6-(1-D-ribitylamino)uracil. Reaction R07280. No gene is listed for this step.
Step 5: New starting compound: D-Ribulose 5-phosphate <=> L-3,4-Dihydroxybutan-2-one 4-phosphate. D-Ribulose 5-phosphate <=> L-3,4-Dihydroxybutan-2-one 4-phosphate + Formate (R07281, EC 4.1.99.12). Catalysed by 3,4-dihydroxy 2-butanone 4-phosphate synthase / GTP cyclohydrolase II: OUQ99_22890.
Step 6: 5-Amino-6-(1-D-ribitylamino)uracil + L-3,4-Dihydroxybutan-2-one 4-phosphate <=> 6,7-Dimethyl-8-(D-ribityl)lumazine. 5-Amino-6-(1-D-ribitylamino)uracil + L-3,4-Dihydroxybutan-2-one 4-phosphate <=> 6,7-Dimethyl-8-(D-ribityl)lumazine + 2 H2O + Orthophosphate (R04457, EC 2.5.1.78). Catalysed by 6,7-dimethyl-8-ribityllumazine synthase: ribH (OUQ99_22885).
Step 7: 6,7-Dimethyl-8-(D-ribityl)lumazine <=> Riboflavin. 2 6,7-Dimethyl-8-(D-ribityl)lumazine <=> Riboflavin + 5-Amino-6-(1-D-ribitylamino)uracil (R00066, EC 2.5.1.9). Catalysed by riboflavin synthase: OUQ99_22895.
Step 8: Riboflavin <=> FMN. ATP + Riboflavin <=> ADP + FMN (R00549, EC 2.7.1.26). Catalysed by riboflavin kinase / FMN adenylyltransferase: OUQ99_06095.
Step 9: FMN <=> FAD. ATP + FMN <=> Diphosphate + FAD (R00161, EC 2.7.7.2). Catalysed by riboflavin kinase / FMN adenylyltransferase: OUQ99_06095.

C5 isoprenoid biosynthesis, non-mevalonate pathway (module M00096, partly present):
Step 1: D-Glyceraldehyde 3-phosphate + Pyruvate <=> 1-Deoxy-D-xylulose 5-phosphate. Pyruvate + D-Glyceraldehyde 3-phosphate <=> 1-Deoxy-D-xylulose 5-phosphate + CO2 (R05636, EC 2.2.1.7). Catalysed by 1-deoxy-D-xylulose-5-phosphate synthase: dxs (OUQ99_10090).
Step 2: 1-Deoxy-D-xylulose 5-phosphate <=> 2-C-Methyl-D-erythritol 4-phosphate. 2-C-Methyl-D-erythritol 4-phosphate + NADP+ <=> 1-Deoxy-D-xylulose 5-phosphate + NADPH + H+ (R05688, EC 1.1.1.267). Catalysed by 1-deoxy-D-xylulose-5-phosphate reductoisomerase: dxr (OUQ99_05885).
Step 3: 2-C-Methyl-D-erythritol 4-phosphate <=> 4-(Cytidine 5'-diphospho)-2-C-methyl-D-erythritol. Reaction R05633. No gene is listed for this step.
Step 4: 4-(Cytidine 5'-diphospho)-2-C-methyl-D-erythritol <=> 2-Phospho-4-(cytidine 5'-diphospho)-2-C-methyl-D-erythritol. 4-(Cytidine 5'-diphospho)-2-C-methyl-D-erythritol + ATP <=> 2-Phospho-4-(cytidine 5'-diphospho)-2-C-methyl-D-erythritol + ADP (R05634, EC 2.7.1.148). Catalysed by 4-diphosphocytidyl-2-C-methyl-D-erythritol kinase: OUQ99_04200.
Step 5: 2-Phospho-4-(cytidine 5'-diphospho)-2-C-methyl-D-erythritol <=> 2-C-Methyl-D-erythritol 2,4-cyclodiphosphate. 2-Phospho-4-(cytidine 5'-diphospho)-2-C-methyl-D-erythritol <=> 2-C-Methyl-D-erythritol 2,4-cyclodiphosphate + CMP (R05637, EC 4.6.1.12). Catalysed by 2-C-methyl-D-erythritol 2,4-cyclodiphosphate synthase: ispF (OUQ99_02575).
Step 6: 2-C-Methyl-D-erythritol 2,4-cyclodiphosphate <=> 1-Hydroxy-2-methyl-2-butenyl 4-diphosphate. 2-C-Methyl-D-erythritol 2,4-cyclodiphosphate + 2 Reduced ferredoxin <=> 1-Hydroxy-2-methyl-2-butenyl 4-diphosphate + H2O + 2 Oxidized ferredoxin (R08689, EC 1.17.7.1). Catalysed by (E)-4-hydroxy-3-methylbut-2-enyl-diphosphate synthase: ispG (OUQ99_05895). Alternatively: 1-Hydroxy-2-methyl-2-butenyl 4-diphosphate + H2O + Oxidized flavodoxin <=> 2-C-Methyl-D-erythritol 2,4-cyclodiphosphate + Reduced flavodoxin (R10859, EC 1.17.7.3). Catalysed by (E)-4-hydroxy-3-methylbut-2-enyl-diphosphate synthase: ispG.
Step 7: 1-Hydroxy-2-methyl-2-butenyl 4-diphosphate <=> Isopentenyl diphosphate. 1-Hydroxy-2-methyl-2-butenyl 4-diphosphate + 2 Reduced ferredoxin + 2 H+ <=> Isopentenyl diphosphate + 2 Oxidized ferredoxin + H2O (R05884, EC 1.17.7.4). Catalysed by 4-hydroxy-3-methylbut-2-en-1-yl diphosphate reductase: OUQ99_26725.
Step 8: Isopentenyl diphosphate <=> Dimethylallyl diphosphate (R01123, EC 5.3.3.2). Catalysed by isopentenyl-diphosphate Delta-isomerase: idi (OUQ99_11125), idi (OUQ99_29140).

Lysine biosynthesis, DAP aminotransferase pathway, aspartate => lysine (module M00527, partly present):
Step 1: L-Aspartate <=> 4-Phospho-L-aspartate. ATP + L-Aspartate <=> ADP + 4-Phospho-L-aspartate (R00480, EC 2.7.2.4). Catalysed by aspartate kinase: OUQ99_31040.
Step 2: 4-Phospho-L-aspartate <=> L-Aspartate 4-semialdehyde. L-Aspartate 4-semialdehyde + Orthophosphate + NADP+ <=> 4-Phospho-L-aspartate + NADPH + H+ (R02291, EC 1.2.1.11). Catalysed by aspartate-semialdehyde dehydrogenase: OUQ99_31035.
Step 3: L-Aspartate 4-semialdehyde <=> (2S,4S)-4-Hydroxy-2,3,4,5-tetrahydrodipicolinate. L-Aspartate 4-semialdehyde + Pyruvate <=> (2S,4S)-4-Hydroxy-2,3,4,5-tetrahydrodipicolinate + H2O (R10147, EC 4.3.3.7). Catalysed by 4-hydroxy-tetrahydrodipicolinate synthase: OUQ99_03045, dapA (OUQ99_23945).
Step 4: (2S,4S)-4-Hydroxy-2,3,4,5-tetrahydrodipicolinate <=> 2,3,4,5-Tetrahydrodipicolinate. 2,3,4,5-Tetrahydrodipicolinate + NAD+ + H2O <=> (2S,4S)-4-Hydroxy-2,3,4,5-tetrahydrodipicolinate + NADH + H+ (R04198, EC 1.17.1.8). Catalysed by 4-hydroxy-tetrahydrodipicolinate reductase: dapB (OUQ99_23970). Alternatively: 2,3,4,5-Tetrahydrodipicolinate + NADP+ + H2O <=> (2S,4S)-4-Hydroxy-2,3,4,5-tetrahydrodipicolinate + NADPH + H+ (R04199, EC 1.17.1.8). Catalysed by 4-hydroxy-tetrahydrodipicolinate reductase: dapB.
Step 5: 2,3,4,5-Tetrahydrodipicolinate <=> LL-2,6-Diaminoheptanedioate. Reaction R07613. No gene is listed for this step.
Step 6: LL-2,6-Diaminoheptanedioate <=> meso-2,6-Diaminoheptanedioate (R02735, EC 5.1.1.7). Catalysed by diaminopimelate epimerase: dapF (OUQ99_23795).
Step 7: meso-2,6-Diaminoheptanedioate <=> L-Lysine. meso-2,6-Diaminoheptanedioate <=> L-Lysine + CO2 (R00451, EC 4.1.1.20). Catalysed by diaminopimelate decarboxylase: lysA (OUQ99_25680).

Menaquinone biosynthesis, chorismate (+ polyprenyl-PP) => menaquinol (module M00116, partly present):
Step 1: Chorismate <=> Isochorismate (R01717, EC 5.4.4.2). Catalysed by isochorismate synthase: OUQ99_18165; menaquinone-specific isochorismate synthase: OUQ99_11605.
Step 2: Isochorismate <=> 2-Succinyl-5-enolpyruvyl-6-hydroxy-3-cyclohexene-1-carboxylate. Isochorismate + 2-Oxoglutarate <=> 2-Succinyl-5-enolpyruvyl-6-hydroxy-3-cyclohexene-1-carboxylate + CO2 (R08165, EC 2.2.1.9). Catalysed by 2-succinyl-5-enolpyruvyl-6-hydroxy-3-cyclohexene-1-carboxylate synthase: menD (OUQ99_11540).
Step 3: 2-Succinyl-5-enolpyruvyl-6-hydroxy-3-cyclohexene-1-carboxylate <=> (1R,6R)-6-Hydroxy-2-succinylcyclohexa-2,4-diene-1-carboxylate. Reaction R08166. No gene is listed for this step.
Step 4: (1R,6R)-6-Hydroxy-2-succinylcyclohexa-2,4-diene-1-carboxylate <=> 2-Succinylbenzoate. 2-Succinylbenzoate + H2O <=> (1R,6R)-6-Hydroxy-2-succinylcyclohexa-2,4-diene-1-carboxylate (R04031, EC 4.2.1.113). Catalysed by o-succinylbenzoate synthase: OUQ99_11535, OUQ99_24070.
Step 5: 2-Succinylbenzoate <=> 2-Succinylbenzoyl-CoA. ATP + 2-Succinylbenzoate + CoA <=> AMP + Diphosphate + 2-Succinylbenzoyl-CoA (R04030, EC 6.2.1.26). Catalysed by o-succinylbenzoate---CoA ligase: OUQ99_11525.
Step 6: 2-Succinylbenzoyl-CoA <=> 1,4-Dihydroxy-2-naphthoyl-CoA. 2-Succinylbenzoyl-CoA <=> 1,4-Dihydroxy-2-naphthoyl-CoA + H2O (R07263, EC 4.1.3.36). Catalysed by naphthoate synthase: menB (OUQ99_11530).
Step 7: 1,4-Dihydroxy-2-naphthoyl-CoA <=> 1,4-Dihydroxy-2-naphthoate. Reaction R07262. No gene is listed for this step.
Step 8: 1,4-Dihydroxy-2-naphthoate + all-trans-Polyprenyl diphosphate <=> Demethylmenaquinol. all-trans-Polyprenyl diphosphate + 1,4-Dihydroxy-2-naphthoate <=> Demethylmenaquinol + Diphosphate + CO2 (R10757, EC 2.5.1.74). Catalysed by 1,4-dihydroxy-2-naphthoate polyprenyltransferase: OUQ99_23960.
Step 9: Demethylmenaquinol <=> Menaquinol. Demethylmenaquinol + S-Adenosyl-L-methionine <=> Menaquinol + S-Adenosyl-L-homocysteine (R09736, EC 2.1.1.163). Catalysed by demethylmenaquinone methyltransferase / 2-methoxy-6-polyprenyl-1,4-benzoquinol methylase: OUQ99_28210.

Shikimate pathway, phosphoenolpyruvate + erythrose-4P => chorismate (module M00022, partly present):
Step 1: Phosphoenolpyruvate + D-Erythrose 4-phosphate <=> 2-Dehydro-3-deoxy-D-arabino-heptonate 7-phosphate. Phosphoenolpyruvate + D-Erythrose 4-phosphate + H2O <=> 2-Dehydro-3-deoxy-D-arabino-heptonate 7-phosphate + Orthophosphate (R01826, EC 2.5.1.54). Catalysed by 3-deoxy-7-phosphoheptulonate synthase: OUQ99_25060; 3-deoxy-7-phosphoheptulonate synthase: aroF (OUQ99_08585).
Step 2: 2-Dehydro-3-deoxy-D-arabino-heptonate 7-phosphate <=> 3-Dehydroquinate. 2-Dehydro-3-deoxy-D-arabino-heptonate 7-phosphate <=> 3-Dehydroquinate + Orthophosphate (R03083, EC 4.2.3.4). Catalysed by 3-dehydroquinate synthase: aroB (OUQ99_22795).
Step 3: 3-Dehydroquinate <=> 3-Dehydroshikimate. 3-Dehydroquinate <=> 3-Dehydroshikimate + H2O (R03084, EC 4.2.1.10). Catalysed by 3-dehydroquinate dehydratase II: aroQ (OUQ99_12100).
Step 4: 3-Dehydroshikimate <=> Shikimate. Reaction R02413. No gene is listed for this step.
Step 5: Shikimate <=> Shikimate 3-phosphate. ATP + Shikimate <=> ADP + Shikimate 3-phosphate (R02412, EC 2.7.1.71). Catalysed by shikimate kinase: OUQ99_22810.
Step 6: Shikimate 3-phosphate <=> 5-O-(1-Carboxyvinyl)-3-phosphoshikimate. Phosphoenolpyruvate + Shikimate 3-phosphate <=> Orthophosphate + 5-O-(1-Carboxyvinyl)-3-phosphoshikimate (R03460, EC 2.5.1.19). Catalysed by 3-phosphoshikimate 1-carboxyvinyltransferase: aroA (OUQ99_05160).
Step 7: 5-O-(1-Carboxyvinyl)-3-phosphoshikimate <=> Chorismate. 5-O-(1-Carboxyvinyl)-3-phosphoshikimate <=> Chorismate + Orthophosphate (R01714, EC 4.2.3.5). Catalysed by chorismate synthase: aroC (OUQ99_22815).

Photorespiration (module M00532, partly present):
Step 1: D-Ribulose 1,5-bisphosphate <=> 2-Phosphoglycolate + 3-Phospho-D-glycerate. Reaction R03140. No gene is listed for this step.
Step 2: 2-Phosphoglycolate <=> Glycolate. Reaction R01334. No gene is listed for this step.
Step 3: Glycolate + Oxygen <=> Glyoxylate + Hydrogen peroxide (R00475, EC 1.1.3.15). Catalysed by glycolate dehydrogenase FAD-linked subunit: OUQ99_15445, OUQ99_23770; glycolate dehydrogenase iron-sulfur subunit: OUQ99_23780.
Step 4: Hydrogen peroxide <=> Oxygen. 2 Hydrogen peroxide <=> Oxygen + 2 H2O (R00009, EC 1.11.1.6). Catalysed by catalase: OUQ99_00115, OUQ99_10900, OUQ99_30055.
Step 5: From the product of step 3: Glyoxylate + L-Glutamate <=> 2-Oxoglutarate + Glycine. Glycine + 2-Oxoglutarate <=> Glyoxylate + L-Glutamate (R00372, EC 2.6.1.44, 2.6.1.-). Catalysed by alanine-glyoxylate transaminase / serine-glyoxylate transaminase / serine-pyruvate transaminase: OUQ99_12360, OUQ99_16265; 2-aminoadipate transaminase: OUQ99_15945.
Alternative to step 5: Glyoxylate => Glycine. L-Alanine + Glyoxylate <=> Pyruvate + Glycine (R00369, EC 2.6.1.44, 2.6.1.-). Catalysed by alanine-glyoxylate transaminase / serine-glyoxylate transaminase / serine-pyruvate transaminase: OUQ99_12360, OUQ99_16265; 2-aminoadipate transaminase: OUQ99_15945.
